# De Novo Triacylglycerol Biosynthesis TG(16:0/22:2(13Z,16Z)/24:1(15Z)) (SMP0018032, PW018907)

Organism: Homo sapiens
Category: Metabolic

## Summary
A triglyceride (TG, triacylglycerol, TAG, or triacylglyceride) is an ester derived from glycerol and three fatty acids. Triglycerides are the main constituents of body fat in humans and other animals, as well as vegetable fat. They are also present in the blood to enable the bidirectional transference of adipose fat and blood glucose from the liver, and are a major component of human skin oils. (Wikipedia) De novo biosynthesis of triglycerides is also known as the phosphatidic acid pathway, and it is mainly associated with the liver and adipose tissue. All membrane-localized enzymes are coloured dark green in the image. First, dihydroxyacetone phosphate (or glycerone phosphate) from glycolysis is used by the cytosolic enzyme glycerol-3-phosphate dehydrogenase [NAD(+)] to synthesize sn-glycerol 3-phosphate. Second, the mitochondrial outer membrane enzyme glycerol-3-phosphate acyltransferase esterifies an acyl-group to the sn-1 position of sn-glycerol 3-phosphate to form 1-acyl-sn-glycerol 3-phosphate (lysophosphatidic acid or LPA). The next three steps are localized to the endoplasmic reticulum membrane. The enzyme 1-acyl-sn-glycerol-3-phosphate acyltransferase converts LPA into phosphatidic acid (1,2-diacyl-sn-glycerol 3-phosphate) by esterifying an acyl-group to the sn-2 position of the glycerol backbone. Next, magnesium-dependent phosphatidate phosphatase catalyzes the conversion of phosphatidic acid into diacylglycerol. Last, the enzyme diacylglycerol O-acyltransferase synthesizes triacylglycerol from diacylglycerol and a fatty acyl-CoA.

## Reactions
1. NADH + Dihydroxyacetone phosphate + Hydrogen Ion => NAD + Glycerol 3-phosphate; enzyme: Glycerol-3-phosphate dehydrogenase [NAD(+)], cytoplasmic (GPD1)
2. Palmityl-CoA + Glycerol 3-phosphate => Coenzyme A + LPA(16:0/0:0); enzyme: Glycerol-3-phosphate acyltransferase 1, mitochondrial (GPAM)
3. LPA(16:0/0:0) + Docosadienoyl-CoA => Coenzyme A + PA(16:0/22:2(13Z,16Z)); enzyme: 1-acyl-sn-glycerol-3-phosphate acyltransferase alpha (AGPAT1)
4. PA(16:0/22:2(13Z,16Z)) + Water => DG(16:0/22:2(13Z,16Z)/0:0) + Phosphate; enzyme: Phosphatidate phosphatase LPIN1 (LPIN1)
5. DG(16:0/22:2(13Z,16Z)/0:0) + Nervonoyl-CoA => Coenzyme A + TG(16:0/22:2(13Z,16Z)/24:1(15Z)); enzyme: Diacylglycerol O-acyltransferase 1 (DGAT1)

## Linked pathways
Glycolysis via Dihydroxyacetone phosphate

## Proteins
Glycerol-3-phosphate acyltransferase 1, mitochondrial (GPAM, Q9HCL2); Glycerol-3-phosphate dehydrogenase [NAD(+)], cytoplasmic (GPD1, P21695); 1-acyl-sn-glycerol-3-phosphate acyltransferase alpha (AGPAT1, Q99943); Diacylglycerol O-acyltransferase 1 (DGAT1, O75907); Phosphatidate phosphatase LPIN1 (LPIN1, Q14693)

## Metabolites
Coenzyme A; DG(16:0/22:2(13Z,16Z)/0:0); Dihydroxyacetone phosphate; Docosadienoyl-CoA; Glycerol 3-phosphate; Hydrogen Ion; LPA(16:0/0:0); NAD; NADH; Nervonoyl-CoA; PA(16:0/22:2(13Z,16Z)); Palmityl-CoA; Phosphate; TG(16:0/22:2(13Z,16Z)/24:1(15Z)); Water

## References
PMID 18238778, PMID 21873652, PMID 16214399, PMID 8944226, PMID 24549054, PMID 7772607, PMID 14702039, PMID 17974005